Gut microbiome atlas model msp_1168: Starch and sucrose metabolism
Organism: Peptoniphilus harei (metagenomic species pangenome msp_1168)
5 reactions.
The model file names no subsystems; reactions are grouped by the subsystem or pathway that their identifiers have in BiGG, VMH, KEGG or MetaCyc, so a group may be only a fragment of its pathway.

- Phosphate + H+ + CELB ⇌ D-Glucose + Glucose-1-phosphate in the cytosol. Cellobiose:orthophosphate alpha-D-glucosyltransferase (EC 2.4.1.20), no gene assigned.
- Phosphate + H+ + Maltose ⇌ D-Glucose + beta-D-Glucose 1-phosphate in the cytosol. Maltose:orthophosphate 1-beta-D-glucosyltransferase (EC 2.4.1.8), no gene assigned.
- Phosphate + H+ + TRHL ⇌ D-Glucose + beta-D-Glucose 1-phosphate in the cytosol. alpha,alpha-Trehalose:orthophosphate beta-D-glucosyltransferase (EC 2.4.1.64), no gene assigned.
- beta-D-Glucose 1-phosphate ⇌ beta-D-Glucose 6-phosphate in the cytosol. beta-D-Glucose 1-phosphate 1,6-phosphomutase (EC 5.4.2.6), no gene assigned.
- ATP + Glucose-1-phosphate ⇌ PPi + ADPglucose in the cytosol. ATP:alpha-D-glucose-1-phosphate adenyltransferase (EC 2.7.7.27), no gene assigned.